mevalonate pathway I in Streptococcus mutans UA159
Subsystem of Generated by homology with MetaCyc database (JunGeng/Microbiota-D3), a genome-scale metabolic model of Streptococcus mutans UA159. It holds 4 reactions and 4 genes.

1. hydroxymethylglutaryl CoA synthase;hydroxymethylglutaryl-CoA synthase;hydroxymethyl glutaryl-CoA synthase, EC 2.3.3.10
   acetoacetyl-CoA + acetyl-CoA + H2O <-> (S)-3-hydroxy-3-methylglutaryl-CoA + CoA + H+  (system)
   Genes: NP_721342.1

2. diphosphomevalonate decarboxylase;mevalonate diphosphate decarboxylase, EC 4.1.1.33
   ATP + (R)-mevalonate diphosphate -> ADP + CO2 + isopentenyl diphosphate + phosphate  (system)
   Genes: NP_721336.1

3. isopentenyl-diphosphate Delta-isomerase;isopentenyl-diphosphate delta-isomerase;isopentenyl diphosphate isomerase;isopentenyl pyrophosphate isomerase;IPP isomerase, EC 5.3.3.2
   isopentenyl diphosphate <-> dimethylallyl diphosphate  (system)
   Genes: NP_721338.1

4. mevalonate kinase, EC 2.7.1.36
   ATP + (R)-mevalonate <-> ADP + (R)-mevalonate 5-phosphate + H+  (system)
   Genes: NP_720650.1